Cardiolipin Biosynthesis CL(i-12:0/a-15:0/i-16:0/i-19:0)[rac] (SMP0416009)

Organism: Mus musculus
Category: Metabolite Pathway / Metabolic

Reactions among these elements
1. Dihydroxyacetone phosphate + NADH => Glycerol 3-phosphate + NAD; catalysed by Glycerol-3-phosphate dehydrogenase [NAD(+)], cytoplasmic (Gpd1)
2. Isododecanoyl-CoA + Glycerol 3-phosphate => Coenzyme A + LysoPA(i-12:0/0:0); catalysed by Glycerol-3-phosphate acyltransferase
3. LysoPA(i-12:0/0:0) + Anteisopentadecanoyl-CoA => PA(i-12:0/a-15:0) + Coenzyme A; catalysed by 1-Acyl-sn-glycerol-3-phosphate acyltransferase epsilon
4. Cytidine triphosphate + PA(i-12:0/a-15:0) => Pyrophosphate + CDP-DG(i-12:0/a-15:0); catalysed by Phosphatidate cytidylyltransferase 2
5. CDP-DG(i-12:0/a-15:0) + Glycerol 3-phosphate => PGP(i-12:0/a-15:0) + Cytidine monophosphate; catalysed by CDP-diacylglycerol--glycerol-3-phosphate 3-phosphatidyltransferase, mitochondrial

Proteins
Glycerol-3-phosphate dehydrogenase [NAD(+)], cytoplasmic (Gpd1, P13707); Glycerol-3-phosphate dehydrogenase [NAD(+)], cytoplasmic (Gpd1, Q5DTS5); 1-Acyl-sn-glycerol-3-phosphate acyltransferase epsilon (Agpat5, Q9D1E8); 1-acyl-sn-glycerol-3-phosphate acyltransferase epsilon (Agpat5, Q8CGN6); Phosphatidate cytidylyltransferase 2 (Cds2, Q99L43); Phosphatidate cytidylyltransferase 2 (Cds2, Q6NSU1); CDP-diacylglycerol--glycerol-3-phosphate 3-phosphatidyltransferase, mitochondrial (Pgs1, Q8BHF7); CDP-diacylglycerol--glycerol-3-phosphate 3-phosphatidyltransferase, mitochondrial (Pgs1, Q8R4R7); Phosphatidylglycerophosphatase and protein-tyrosine phosphatase 1 (Ptpmt1, Q66GT5); Phosphatidylglycerophosphatase and protein-tyrosine phosphatase 1 (Ptpmt1, Q9D622); Glycerol-3-phosphate acyltransferase; Cardiolipin synthase

Genes in the diagram
Gpam, Crls1

Metabolites
Anteisopentadecanoyl-CoA; CDP-DG(i-12:0/a-15:0); CDP-DG(i-16:0/i-19:0); Coenzyme A; Cytidine monophosphate; Cytidine triphosphate; Dihydroxyacetone phosphate; Glycerol 3-phosphate; Hydrogen Ion; Isododecanoyl-CoA; LysoPA(i-12:0/0:0); NAD; NADH; PA(i-12:0/a-15:0); PG(16:0/16:0); PGP(i-12:0/a-15:0); Phosphate; Pyrophosphate; Water

Summary
Cardiolipin (CL) is an important component of the inner mitochondrial membrane where it constitutes about 20% of the total lipid composition. It is essential for the optimal function of numerous enzymes that are involved in mitochondrial energy metabolism (Wikipedia). Cardiolipin biosynthesis occurs mainly in the mitochondria, but there also exists an alternative synthesis route for CDP-diacylglycerol that takes place in the endoplasmic reticulum. This second route may supplement this pathway. All membrane-localized enzymes are coloured dark green in the image. First, dihydroxyacetone phosphate (or glycerone phosphate) from glycolysis is used by the cytosolic enzyme glycerol-3-phosphate dehydrogenase [NAD(+)] to synthesize sn-glycerol 3-phosphate. Second, the mitochondrial outer membrane enzyme glycerol-3-phosphate acyltransferase esterifies an acyl-group to the sn-1 position of sn-glycerol 3-phosphate to form 1-acyl-sn-glycerol 3-phosphate (lysophosphatidic acid or LPA). Third, the enzyme 1-acyl-sn-glycerol-3-phosphate acyltransferase converts LPA into phosphatidic acid (PA or 1,2-diacyl-sn-glycerol 3-phosphate) by esterifying an acyl-group to the sn-2 position of the glycerol backbone. PA is then transferred to the inner mitochondrial membrane to continue cardiolipin synthesis. Fourth, magnesium-dependent phosphatidate cytidylyltransferase catalyzes the conversion of PA into CDP-diacylglycerol. Fifth, CDP-diacylglycerol--glycerol-3-phosphate 3-phosphatidyltransferase synthesizes phosphatidylglycerophosphate (PGP). Sixth, phosphatidylglycerophosphatase and protein-tyrosine phosphatase dephosphorylates PGP to form phosphatidylglycerol (PG). Last, cardiolipin synthase catalyzes the synthesis of cardiolipin by transferring a phosphatidyl group from a second CDP-diacylglycerol to PG. It requires a divalent metal cation cofactor.

References
PMID 3027100, PMID 3755721, PMID 3015943, PMID 1721057, PMID 16682971, PMID 16141072